# Cardiolipin Biosynthesis CL(a-13:0/i-14:0/a-15:0/i-18:0)[rac] (SMP0388847, PW397754)

Organism: Homo sapiens
Category: Metabolite Pathway / Metabolic

## Description
Cardiolipin (CL) is an important component of the inner mitochondrial membrane where it constitutes about 20% of the total lipid composition. It is essential for the optimal function of numerous enzymes that are involved in mitochondrial energy metabolism (Wikipedia). Cardiolipin biosynthesis occurs mainly in the mitochondria, but there also exists an alternative synthesis route for CDP-diacylglycerol that takes place in the endoplasmic reticulum. This second route may supplement this pathway. All membrane-localized enzymes are coloured dark green in the image. First, dihydroxyacetone phosphate (or glycerone phosphate) from glycolysis is used by the cytosolic enzyme glycerol-3-phosphate dehydrogenase [NAD(+)] to synthesize sn-glycerol 3-phosphate. Second, the mitochondrial outer membrane enzyme glycerol-3-phosphate acyltransferase esterifies an acyl-group to the sn-1 position of sn-glycerol 3-phosphate to form 1-acyl-sn-glycerol 3-phosphate (lysophosphatidic acid or LPA). Third, the enzyme 1-acyl-sn-glycerol-3-phosphate acyltransferase converts LPA into phosphatidic acid (PA or 1,2-diacyl-sn-glycerol 3-phosphate) by esterifying an acyl-group to the sn-2 position of the glycerol backbone. PA is then transferred to the inner mitochondrial membrane to continue cardiolipin synthesis. Fourth, magnesium-dependent phosphatidate cytidylyltransferase catalyzes the conversion of PA into CDP-diacylglycerol. Fifth, CDP-diacylglycerol--glycerol-3-phosphate 3-phosphatidyltransferase synthesizes phosphatidylglycerophosphate (PGP). Sixth, phosphatidylglycerophosphatase and protein-tyrosine phosphatase dephosphorylates PGP to form phosphatidylglycerol (PG). Last, cardiolipin synthase catalyzes the synthesis of cardiolipin by transferring a phosphatidyl group from a second CDP-diacylglycerol to PG. It requires a divalent metal cation cofactor.

## Reactions among these elements
1. Dihydroxyacetone phosphate + NADH => Glycerol 3-phosphate + NAD; catalysed by Glycerol-3-phosphate dehydrogenase [NAD(+)], cytoplasmic (GPD1)
2. Anteisotridecanoyl-CoA + Glycerol 3-phosphate => Coenzyme A + LysoPA(a-13:0/0:0); catalysed by Glycerol-3-phosphate acyltransferase (GPAM)
3. LysoPA(a-13:0/0:0) + Isotetradecanoyl-CoA => PA(a-13:0/i-14:0) + Coenzyme A; catalysed by 1-Acyl-sn-glycerol-3-phosphate acyltransferase epsilon (AGPAT5)
4. Cytidine triphosphate + PA(a-13:0/i-14:0) => Pyrophosphate + CDP-DG(a-13:0/i-14:0); catalysed by Phosphatidate cytidylyltransferase 2 (CDS2)
5. CDP-DG(a-13:0/i-14:0) + Glycerol 3-phosphate => PGP(a-13:0/i-14:0) + Cytidine monophosphate; catalysed by CDP-diacylglycerol--glycerol-3-phosphate 3-phosphatidyltransferase, mitochondrial (PGS1)

## Proteins
Glycerol-3-phosphate dehydrogenase [NAD(+)], cytoplasmic (GPD1, P21695); 1-Acyl-sn-glycerol-3-phosphate acyltransferase epsilon (AGPAT5, Q9NUQ2); Phosphatidate cytidylyltransferase 2 (CDS2, O95674); CDP-diacylglycerol--glycerol-3-phosphate 3-phosphatidyltransferase, mitochondrial (PGS1, Q32NB8); Phosphatidylglycerophosphatase and protein-tyrosine phosphatase 1 (PTPMT1, Q8WUK0); Cardiolipin synthase (CRLS1, Q9UJA2); Glycerol-3-phosphate acyltransferase

## Genes in the diagram
GPAM

## Metabolites
Anteisotridecanoyl-CoA; CDP-DG(a-13:0/i-14:0); CDP-DG(a-15:0/i-18:0); Coenzyme A; Cytidine monophosphate; Cytidine triphosphate; Dihydroxyacetone phosphate; Glycerol 3-phosphate; Hydrogen Ion; Isotetradecanoyl-CoA; LysoPA(a-13:0/0:0); NAD; NADH; PA(a-13:0/i-14:0); PG(16:0/16:0); PGP(a-13:0/i-14:0); Phosphate; Pyrophosphate; Water

## References
PMID 16678169, PMID 21173190, PMID 22409430, PMID 18238778, PMID 16460752, PMID 24549054, PMID 7772607, PMID 14702039, PMID 17974005